1254.353 (emmamglass/ProbioticsAndWomensHealth): Tryptophan metabolism
Organism: Pediococcus acidilactici
8 reactions and 7 genes.
The model file names no subsystems; reactions are grouped by the subsystem or pathway that their identifiers have in BiGG, VMH, KEGG or MetaCyc, so a group may be only a fragment of its pathway.
Identifiers like lagg:B0E33_10030 are KEGG genes, often of other species, which seem to stand in for this genome's matching genes.

1. Indole Acetamide Hydrolase, EC 3.5.1.4
   Indole-3-acetamide + H2O => Indoleacetate + NH3  (cytosol)
   Genes: lagg:B0E33_10030 or paci:A4V11_10085 or vei:Veis_0353

2. Aryl-formylamine amidohydrolase, EC 3.5.1.9
   5-Hydroxy-N-formylkynurenine + H2O <=> 5-Hydroxykynurenine + Formate + H+  (cytosol)
   Genes: lrs:PX52LOC_03170 or pud:G9Q38_04375

3. Arylformamidase, EC 3.5.1.9
   N-Formylkynurenine + H2O <=> L-Kynurenine + Formate + H+  (cytosol)
   Genes: lrs:PX52LOC_03170 or pud:G9Q38_04375

4. N-Formylanthranilate amidohydrolase, EC 3.5.1.9
   Formylanthranilate + H2O <=> Anthranilate + Formate + H+  (cytosol)
   Genes: lrs:PX52LOC_03170 or pud:G9Q38_04375

5. L-Kynurenine hydrolase, EC 3.7.1.3
   L-Kynurenine + H2O => L-Alanine + H+ + Anthranilate  (cytosol)

6. 2-Amino-3-carboxymuconate semialdehyde carboxy-lyase, EC 4.1.1.45
   2-Amino-3-carboxymuconate semialdehyde + H+ => 2-Aminomuconate semialdehyde + CO2  (cytosol)
   Genes: halg:HUG10_18735

7. Hydorogen-peroxide:hydrogen-peroxide oxidoreductase, EC 1.11.1.21, 1.11.1.6
   2 3-Hydroxyanthranilate + 4 O2 => 2 O2- + Cinnavalininate + 2 H2O2 + 2 H+  (cytosol)
   Genes: paci:A4V11_02560

8. L-tryptophan:oxygen 2,3-oxidoreductase (decyclizing), EC 1.13.11.11, 1.13.11.52
   O2 + L-Tryptophan => N-Formylkynurenine  (cytosol)